One subsystem of AGORA2 Acinetobacter baumannii OIFC189, a genome-scale metabolic model of Acinetobacter baumannii OIFC189, version 2.01: 131 reactions and 28 genes.

reaction | equation | compartment | EC | gene rule | PMID
10-methyl-trans-undec-2-enoyl-ACPNAD+ oxidoreductase (A-specific) | 10-methyl-trans-undec-2-enoyl-ACP + proton + Nicotinamide adenine dinucleotide - reduced → 10-methyl-undecanoyl-ACP + Nicotinamide adenine dinucleotide | cytosol | 1.3.1.9 | ACIN5189_RS20790 | -
10-methyl-undecanoyl-ACPmalonyl-[acyl-carrier-protein] C-acyltransferase (decarboxylating) | 10-methyl-undecanoyl-ACP + proton + Malonyl-[acyl-carrier protein] → 12-methyl-3-oxo-tridecanoyl-ACP + acyl carrier protein + Carbon dioxide | cytosol | 2.3.1.41 | ACIN5189_RS05875 and unknown gene | -
12-methyl-3-oxo-tridecanoyl-ACPNADP+ oxidoreductase | 12-methyl-3-oxo-tridecanoyl-ACP + proton + Nicotinamide adenine dinucleotide phosphate - reduced ⇌ 12-methyl-3-hydroxy-tridecanoyl-ACP + Nicotinamide adenine dinucleotide phosphate | cytosol | 1.1.1.100 | ACIN5189_RS22020 or ACIN5189_RS22745 or ACIN5189_RS15460 or ACIN5189_RS09685 or ACIN5189_RS22680 | -
Fatty-acyl-ACP synthase (n-C14:0ACP), reversed | acyl carrier protein + Carbon dioxide + Water + Myristoyl-ACP (n-C14:0ACP) + 2 Nicotinamide adenine dinucleotide phosphate → Dodecanoyl-ACP (n-C12:0ACP) + 3 proton + Malonyl-[acyl-carrier protein] + 2 Nicotinamide adenine dinucleotide phosphate - reduced | cytosol | - | - | -
3-oxoacyl-[acyl-carrier-protein] synthase (n-C14:0) | Dodecanoyl-ACP (n-C12:0ACP) + proton + Malonyl-[acyl-carrier protein] → 3-Oxotetradecanoyl-[acyl-carrier protein] + acyl carrier protein + Carbon dioxide | cytosol | 2.3.1.41 | (ACIN5189_RS05875 and unknown gene) or (ACIN5189_RS18555 or ACIN5189_RS22230) | -
3-oxoacyl-[acyl-carrier-protein] reductase (n-C14:0) | 3-Oxotetradecanoyl-[acyl-carrier protein] + proton + Nicotinamide adenine dinucleotide phosphate - reduced ⇌ (R)-3-Hydroxytetradecanoyl-[acyl-carrier protein] + Nicotinamide adenine dinucleotide phosphate | cytosol | 1.1.1.100 | ACIN5189_RS22680 or ACIN5189_RS15460 or ACIN5189_RS09685 or ACIN5189_RS22745 or ACIN5189_RS22020 | -
3-hydroxyacyl-[acyl-carrier-protein] dehydratase (n-C14:0) | (R)-3-Hydroxytetradecanoyl-[acyl-carrier protein] → Water + trans-Tetradec-2-enoyl-[acyl-carrier protein] | cytosol | 4.2.1.59 | - | -
enoyl-[acyl-carrier-protein] reductase (NADH) (n-C14:0) | proton + Nicotinamide adenine dinucleotide - reduced + trans-Tetradec-2-enoyl-[acyl-carrier protein] → Myristoyl-ACP (n-C14:0ACP) + Nicotinamide adenine dinucleotide | cytosol | 1.3.1.9 | ACIN5189_RS20790 | -
3-oxoacyl-[acyl-carrier-protein] synthase (n-C16:0) | proton + Malonyl-[acyl-carrier protein] + Myristoyl-ACP (n-C14:0ACP) → 3-Oxohexadecanoyl-[acyl-carrier protein] + acyl carrier protein + Carbon dioxide | cytosol | 2.3.1.41 | (unknown gene and ACIN5189_RS05875) or (ACIN5189_RS18555 or ACIN5189_RS22230) | -
3-oxoacyl-[acyl-carrier-protein] reductase (n-C16:0) | 3-Oxohexadecanoyl-[acyl-carrier protein] + proton + Nicotinamide adenine dinucleotide phosphate - reduced ⇌ R-3-hydroxypalmitoyl-[acyl-carrier protein] + Nicotinamide adenine dinucleotide phosphate | cytosol | 1.1.1.100 | ACIN5189_RS15460 or ACIN5189_RS09685 or ACIN5189_RS22680 or ACIN5189_RS22020 or ACIN5189_RS22745 | -
3-oxoacyl-[acyl-carrier-protein] synthase (n-C10:0) | proton + Malonyl-[acyl-carrier protein] + Octanoyl-ACP (n-C8:0ACP) → 3-Oxodecanoyl-[acyl-carrier protein] + acyl carrier protein + Carbon dioxide | cytosol | 2.3.1.41 | (unknown gene and ACIN5189_RS05875) or (ACIN5189_RS18555 or ACIN5189_RS22230) | -
3-oxoacyl-[acyl-carrier-protein] reductase (n-C10:0) | 3-Oxodecanoyl-[acyl-carrier protein] + proton + Nicotinamide adenine dinucleotide phosphate - reduced ⇌ (R)-3-Hydroxydecanoyl-[acyl-carrier protein] + Nicotinamide adenine dinucleotide phosphate | cytosol | 1.1.1.100 | ACIN5189_RS22745 or ACIN5189_RS22020 or ACIN5189_RS22680 or ACIN5189_RS15460 or ACIN5189_RS09685 | -
3-hydroxyacyl-[acyl-carrier-protein] dehydratase (n-C10:0) | (R)-3-Hydroxydecanoyl-[acyl-carrier protein] → Water + trans-Dec-2-enoyl-[acyl-carrier protein] | cytosol | 4.2.1.59 | - | -
enoyl-[acyl-carrier-protein] reductase (NADH) (n-C10:0) | proton + Nicotinamide adenine dinucleotide - reduced + trans-Dec-2-enoyl-[acyl-carrier protein] → Decanoyl-ACP (n-C10:0ACP) + Nicotinamide adenine dinucleotide | cytosol | 1.3.1.9 | ACIN5189_RS20790 | -
3-oxoacyl-[acyl-carrier-protein] synthase (n-C12:0) | Decanoyl-ACP (n-C10:0ACP) + proton + Malonyl-[acyl-carrier protein] → 3-Oxododecanoyl-[acyl-carrier protein] + acyl carrier protein + Carbon dioxide | cytosol | 2.3.1.41 | (unknown gene and ACIN5189_RS05875) or (ACIN5189_RS22230 or ACIN5189_RS18555) | -
3-oxoacyl-[acyl-carrier-protein] reductase (n-C12:0) | 3-Oxododecanoyl-[acyl-carrier protein] + proton + Nicotinamide adenine dinucleotide phosphate - reduced ⇌ (R)-3-Hydroxydodecanoyl-[acyl-carrier protein] + Nicotinamide adenine dinucleotide phosphate | cytosol | 1.1.1.100 | ACIN5189_RS22020 or ACIN5189_RS22745 or ACIN5189_RS15460 or ACIN5189_RS09685 or ACIN5189_RS22680 | -
3-hydroxyacyl-[acyl-carrier-protein] dehydratase (n-C12:0) | (R)-3-Hydroxydodecanoyl-[acyl-carrier protein] → Water + trans-Dodec-2-enoyl-[acyl-carrier protein] | cytosol | 4.2.1.59 | - | -
enoyl-[acyl-carrier-protein] reductase (NADH) (n-C12:0) | proton + Nicotinamide adenine dinucleotide - reduced + trans-Dodec-2-enoyl-[acyl-carrier protein] → Dodecanoyl-ACP (n-C12:0ACP) + Nicotinamide adenine dinucleotide | cytosol | 1.3.1.9 | ACIN5189_RS20790 | -
10-methyl-dodecanoyl-ACPmalonyl-[acyl-carrier-protein] C-acyltransferase (decarboxylating) | 10-methyl-dodecanoyl-ACP + proton + Malonyl-[acyl-carrier protein] → 12-methyl-3-oxo-tetra-decanoyl-ACP + acyl carrier protein + Carbon dioxide | cytosol | 2.3.1.41 | ACIN5189_RS05875 and unknown gene | -
12-methyl-3-oxo-tetra-decanoyl-ACPNADP+ oxidoreductase | 12-methyl-3-oxo-tetra-decanoyl-ACP + proton + Nicotinamide adenine dinucleotide phosphate - reduced ⇌ 12-methyl-3-hydroxy-tetra-decanoyl-ACP + Nicotinamide adenine dinucleotide phosphate | cytosol | 1.1.1.100 | ACIN5189_RS09685 or ACIN5189_RS15460 or ACIN5189_RS22680 or ACIN5189_RS22020 or ACIN5189_RS22745 | -
12-methyl-3-hydroxy-tetra-decanoyl-ACP hydro-lyase | 12-methyl-3-hydroxy-tetra-decanoyl-ACP → 12-methyl-trans-tetra-dec-2-enoyl-ACP + Water | cytosol | 4.2.1.59 | - | -
12-methyl-trans-tetra-dec-2-enoyl-ACPNAD+ oxidoreductase (A-specific) | 12-methyl-trans-tetra-dec-2-enoyl-ACP + proton + Nicotinamide adenine dinucleotide - reduced → 12-methyl-tetra-decanoyl-ACP + Nicotinamide adenine dinucleotide | cytosol | 1.3.1.9 | ACIN5189_RS20790 | -
12-methyl-tetra-decanoyl-ACPmalonyl-[acyl-carrier-protein] C-acyltransferase (decarboxylating) | 12-methyl-tetra-decanoyl-ACP + proton + Malonyl-[acyl-carrier protein] → 14-methyl-3-oxo-hexa-decanoyl-ACP + acyl carrier protein + Carbon dioxide | cytosol | 2.3.1.41 | ACIN5189_RS05875 and unknown gene | -
14-methyl-3-oxo-hexa-decanoyl-ACPNADP+ oxidoreductase | 14-methyl-3-oxo-hexa-decanoyl-ACP + proton + Nicotinamide adenine dinucleotide phosphate - reduced ⇌ 14-methyl-3-hydroxy-hexa-decanoyl-ACP + Nicotinamide adenine dinucleotide phosphate | cytosol | 1.1.1.100 | ACIN5189_RS22020 or ACIN5189_RS22745 or ACIN5189_RS15460 or ACIN5189_RS09685 or ACIN5189_RS22680 | -
14-methyl-3-hydroxy-hexa-decanoyl-ACP hydro-lyase | 14-methyl-3-hydroxy-hexa-decanoyl-ACP → 14-methyl-trans-hexa-dec-2-enoyl-ACP + Water | cytosol | 4.2.1.59 | - | -
14-methyl-trans-hexa-dec-2-enoyl-ACPNAD+ oxidoreductase (A-specific) | 14-methyl-trans-hexa-dec-2-enoyl-ACP + proton + Nicotinamide adenine dinucleotide - reduced → 14-methyl-hexa-decanoyl-ACP + Nicotinamide adenine dinucleotide | cytosol | 1.3.1.9 | ACIN5189_RS20790 | -
11-methyl-dodecanoyl-ACPmalonyl-[acyl-carrier-protein] C-acyltransferase (decarboxylating) | 11-methyl-dodecanoyl-ACP + proton + Malonyl-[acyl-carrier protein] → 13-methyl-3-oxo-tetra-decanoyl-ACP + acyl carrier protein + Carbon dioxide | cytosol | 2.3.1.41 | unknown gene and ACIN5189_RS05875 | -
13-methyl-3-oxo-tetra-decanoyl-ACPNADP+ oxidoreductase | 13-methyl-3-oxo-tetra-decanoyl-ACP + proton + Nicotinamide adenine dinucleotide phosphate - reduced ⇌ 13-methyl-3-hydroxy-tetra-decanoyl-ACP + Nicotinamide adenine dinucleotide phosphate | cytosol | 1.1.1.100 | ACIN5189_RS22020 or ACIN5189_RS22745 or ACIN5189_RS09685 or ACIN5189_RS15460 or ACIN5189_RS22680 | -
13-methyl-3-hydroxy-tetra-decanoyl-ACP hydro-lyase | 13-methyl-3-hydroxy-tetra-decanoyl-ACP → 13-methyl-trans-tetra-dec-2-enoyl-ACP + Water | cytosol | 4.2.1.59 | - | -
13-methyl-trans-tetra-dec-2-enoyl-ACPNAD+ oxidoreductase (A-specific) | 13-methyl-trans-tetra-dec-2-enoyl-ACP + proton + Nicotinamide adenine dinucleotide - reduced → 13-methyl-tetra-decanoyl-ACP + Nicotinamide adenine dinucleotide | cytosol | 1.3.1.9 | ACIN5189_RS20790 | -
13-methyl-tetra-decanoyl-ACPmalonyl-[acyl-carrier-protein] C-acyltransferase (decarboxylating) | 13-methyl-tetra-decanoyl-ACP + proton + Malonyl-[acyl-carrier protein] → 15-methyl-3-oxo-hexa-decanoyl-ACP + acyl carrier protein + Carbon dioxide | cytosol | 2.3.1.41 | ACIN5189_RS05875 and unknown gene | -
15-methyl-3-oxo-hexa-decanoyl-ACPNADP+ oxidoreductase | 15-methyl-3-oxo-hexa-decanoyl-ACP + proton + Nicotinamide adenine dinucleotide phosphate - reduced ⇌ 15-methyl-3-hydroxy-hexa-decanoyl-ACP + Nicotinamide adenine dinucleotide phosphate | cytosol | 1.1.1.100 | ACIN5189_RS22680 or ACIN5189_RS09685 or ACIN5189_RS15460 or ACIN5189_RS22745 or ACIN5189_RS22020 | -
15-methyl-3-hydroxy-hexa-decanoyl-ACP hydro-lyase | 15-methyl-3-hydroxy-hexa-decanoyl-ACP → 15-methyl-trans-hexa-dec-2-enoyl-ACP + Water | cytosol | 4.2.1.59 | - | -
15-methyl-trans-hexa-dec-2-enoyl-ACPNAD+ oxidoreductase (A-specific) | 15-methyl-trans-hexa-dec-2-enoyl-ACP + proton + Nicotinamide adenine dinucleotide - reduced → 15-methyl-hexa-decanoyl-ACP + Nicotinamide adenine dinucleotide | cytosol | 1.3.1.9 | ACIN5189_RS20790 | -
12-methyl-tridecanoyl-ACPmalonyl-[acyl-carrier-protein] C-acyltransferase (decarboxylating) | 12-methyl-tridecanoyl-ACP + proton + Malonyl-[acyl-carrier protein] → 14-methyl-3-oxo-pentadecanoyl-ACP + acyl carrier protein + Carbon dioxide | cytosol | 2.3.1.41 | ACIN5189_RS05875 and unknown gene | -
14-methyl-3-oxo-pentadecanoyl-ACPNADP+ oxidoreductase | 14-methyl-3-oxo-pentadecanoyl-ACP + proton + Nicotinamide adenine dinucleotide phosphate - reduced ⇌ 14-methyl-3-hydroxy-pentadecanoyl-ACP + Nicotinamide adenine dinucleotide phosphate | cytosol | 1.1.1.100 | ACIN5189_RS22745 or ACIN5189_RS22020 or ACIN5189_RS22680 or ACIN5189_RS09685 or ACIN5189_RS15460 | -
3-oxoacyl-[acyl-carrier-protein] synthase (n-C18:0) | proton + Malonyl-[acyl-carrier protein] + Palmitoyl-ACP (n-C16:0ACP) → 3-Oxooctadecanoyl-[acyl-carrier protein] + acyl carrier protein + Carbon dioxide | cytosol | 2.3.1.41 | ACIN5189_RS05875 and unknown gene | -
3-oxoacyl-[acyl-carrier-protein] reductase (n-C18:0) | 3-Oxooctadecanoyl-[acyl-carrier protein] + proton + Nicotinamide adenine dinucleotide phosphate - reduced ⇌ (R)-3-Hydroxyoctadecanoyl-[acyl-carrier protein] + Nicotinamide adenine dinucleotide phosphate | cytosol | 1.1.1.100 | ACIN5189_RS15460 or ACIN5189_RS09685 or ACIN5189_RS22680 or ACIN5189_RS22020 or ACIN5189_RS22745 | -
3-hydroxyacyl-[acyl-carrier-protein] dehydratase (n-C18:0) | (R)-3-Hydroxyoctadecanoyl-[acyl-carrier protein] → Water + trans-octadec-2-enoyl-[acyl-carrier protein] | cytosol | 4.2.1.59 | - | -
enoyl-[acyl-carrier-protein] reductase (NADH) (n-C18:0) | proton + Nicotinamide adenine dinucleotide - reduced + trans-octadec-2-enoyl-[acyl-carrier protein] → Nicotinamide adenine dinucleotide + Octadecanoyl-ACP (n-C18:0ACP) | cytosol | 1.3.1.9 | ACIN5189_RS20790 | -
2-methylpropionyl-ACPmalonyl-[acyl-carrier-protein] C-acyltransferase (decarboxylating) | 2-methylpropionyl-ACP,isobutyryl-ACP + proton + Malonyl-[acyl-carrier protein] → 4-methyl-3-oxo-pentanoyl-ACP + acyl carrier protein + Carbon dioxide | cytosol | 2.3.1.41 | unknown gene and ACIN5189_RS05875 | -
4-methyl-3-oxo-pentanoyl-ACPNADP+ oxidoreductase | 4-methyl-3-oxo-pentanoyl-ACP + proton + Nicotinamide adenine dinucleotide phosphate - reduced ⇌ 4-methyl-3-hydroxy-pentanoyl-ACP + Nicotinamide adenine dinucleotide phosphate | cytosol | 1.1.1.100 | ACIN5189_RS15460 or ACIN5189_RS09685 or ACIN5189_RS22680 or ACIN5189_RS22020 or ACIN5189_RS22745 | -
3-methylbutanoyl-ACPmalonyl-[acyl-carrier-protein] C-acyltransferase (decarboxylating) | 3-methylbutanoyl-ACP,isovaleryl-ACP + proton + Malonyl-[acyl-carrier protein] → 5-methyl-3-oxo-hexanoyl-ACP + acyl carrier protein + Carbon dioxide | cytosol | 2.3.1.41 | unknown gene and ACIN5189_RS05875 | -
5-methyl-3-oxo-hexanoyl-ACPNADP+ oxidoreductase | 5-methyl-3-oxo-hexanoyl-ACP + proton + Nicotinamide adenine dinucleotide phosphate - reduced ⇌ 5-methyl-3-hydroxy-hexanoyl-ACP + Nicotinamide adenine dinucleotide phosphate | cytosol | 1.1.1.100 | ACIN5189_RS22020 or ACIN5189_RS22745 or ACIN5189_RS15460 or ACIN5189_RS09685 or ACIN5189_RS22680 | -
5-methyl-3-hydroxy-hexanoyl-ACP hydro-lyase | 5-methyl-3-hydroxy-hexanoyl-ACP → 5-methyl-trans-hex-2-enoyl-ACP + Water | cytosol | 4.2.1.59 | - | -
5-methyl-trans-hex-2-enoyl-ACPNAD+ oxidoreductase (A-specific) | 5-methyl-trans-hex-2-enoyl-ACP + proton + Nicotinamide adenine dinucleotide - reduced → 5-methyl-hexanoyl-ACP + Nicotinamide adenine dinucleotide | cytosol | 1.3.1.9 | ACIN5189_RS20790 | -
5-methyl-hexanoyl-ACPmalonyl-[acyl-carrier-protein] C-acyltransferase (decarboxylating) | 5-methyl-hexanoyl-ACP + proton + Malonyl-[acyl-carrier protein] → 7-methyl-3-oxo-octanoyl-ACP + acyl carrier protein + Carbon dioxide | cytosol | 2.3.1.41 | ACIN5189_RS05875 and unknown gene | -
7-methyl-3-oxo-octanoyl-ACPNADP+ oxidoreductase | 7-methyl-3-oxo-octanoyl-ACP + proton + Nicotinamide adenine dinucleotide phosphate - reduced ⇌ 7-methyl-3-hydroxy-octanoyl-ACP + Nicotinamide adenine dinucleotide phosphate | cytosol | 1.1.1.100 | ACIN5189_RS22020 or ACIN5189_RS22745 or ACIN5189_RS15460 or ACIN5189_RS09685 or ACIN5189_RS22680 | -
7-methyl-3-hydroxy-octanoyl-ACP hydro-lyase | 7-methyl-3-hydroxy-octanoyl-ACP → 7-methyl-trans-oct-2-enoyl-ACP + Water | cytosol | 4.2.1.59 | - | -
7-methyl-trans-oct-2-enoyl-ACPNAD+ oxidoreductase (A-specific) | 7-methyl-trans-oct-2-enoyl-ACP + proton + Nicotinamide adenine dinucleotide - reduced → 7-methyl-octanoyl-ACP + Nicotinamide adenine dinucleotide | cytosol | 1.3.1.9 | ACIN5189_RS20790 | -
7-methyl-octanoyl-ACPmalonyl-[acyl-carrier-protein] C-acyltransferase (decarboxylating) | 7-methyl-octanoyl-ACP + proton + Malonyl-[acyl-carrier protein] → 9-methyl-3-oxo-decanoyl-ACP + acyl carrier protein + Carbon dioxide | cytosol | 2.3.1.41 | unknown gene and ACIN5189_RS05875 | -
9-methyl-3-oxo-decanoyl-ACPNADP+ oxidoreductase | 9-methyl-3-oxo-decanoyl-ACP + proton + Nicotinamide adenine dinucleotide phosphate - reduced ⇌ 9-methyl-3-hydroxy-decanoyl-ACP + Nicotinamide adenine dinucleotide phosphate | cytosol | 1.1.1.100 | ACIN5189_RS22020 or ACIN5189_RS22745 or ACIN5189_RS09685 or ACIN5189_RS15460 or ACIN5189_RS22680 | -
9-methyl-3-hydroxy-decanoyl-ACP hydro-lyase | 9-methyl-3-hydroxy-decanoyl-ACP → 9-methyl-trans-dec-2-enoyl-ACP + Water | cytosol | 4.2.1.59 | - | -
9-methyl-trans-dec-2-enoyl-ACPNAD+ oxidoreductase (A-specific) | 9-methyl-trans-dec-2-enoyl-ACP + proton + Nicotinamide adenine dinucleotide - reduced → 9-methyl-decanoyl-ACP + Nicotinamide adenine dinucleotide | cytosol | 1.3.1.9 | ACIN5189_RS20790 | -
9-methyl-decanoyl-ACPmalonyl-[acyl-carrier-protein] C-acyltransferase (decarboxylating) | 9-methyl-decanoyl-ACP + proton + Malonyl-[acyl-carrier protein] → 11-methyl-3-oxo-dodecanoyl-ACP + acyl carrier protein + Carbon dioxide | cytosol | 2.3.1.41 | ACIN5189_RS05875 and unknown gene | -
11-methyl-3-oxo-dodecanoyl-ACPNADP+ oxidoreductase | 11-methyl-3-oxo-dodecanoyl-ACP + proton + Nicotinamide adenine dinucleotide phosphate - reduced ⇌ 11-methyl-3-hydroxy-dodecanoyl-ACP + Nicotinamide adenine dinucleotide phosphate | cytosol | 1.1.1.100 | ACIN5189_RS22745 or ACIN5189_RS22020 or ACIN5189_RS22680 or ACIN5189_RS09685 or ACIN5189_RS15460 | -
11-methyl-3-hydroxy-dodecanoyl-ACP hydro-lyase | 11-methyl-3-hydroxy-dodecanoyl-ACP → 11-methyl-trans-dodec-2-enoyl-ACP + Water | cytosol | 4.2.1.59 | - | -
11-methyl-trans-dodec-2-enoyl-ACPNAD+ oxidoreductase (A-specific) | 11-methyl-trans-dodec-2-enoyl-ACP + proton + Nicotinamide adenine dinucleotide - reduced → 11-methyl-dodecanoyl-ACP + Nicotinamide adenine dinucleotide | cytosol | 1.3.1.9 | ACIN5189_RS20790 | -
4-methyl-3-oxo-hexanoyl-ACPmalonyl-[acyl-carrier-protein] C-acyltransferase (decarboxylating) | 2-methylbutanoyl-ACP,2-methylbutyryl-ACP + proton + Malonyl-[acyl-carrier protein] → 4-methyl-3-oxo-hexanoyl-ACP + acyl carrier protein + Carbon dioxide | cytosol | 2.3.1.41 | unknown gene and ACIN5189_RS05875 | -
4-methyl-3-oxo-hexanoyl-ACPNADP+ oxidoreductase | 4-methyl-3-oxo-hexanoyl-ACP + proton + Nicotinamide adenine dinucleotide phosphate - reduced ⇌ 4-methyl-3-hydroxy-hexanoyl-ACP + Nicotinamide adenine dinucleotide phosphate | cytosol | 1.1.1.100 | ACIN5189_RS22020 or ACIN5189_RS22745 or ACIN5189_RS09685 or ACIN5189_RS15460 or ACIN5189_RS22680 | -
4-methyl-3-hydroxy-hexanoyl-ACP hydro-lyase | 4-methyl-3-hydroxy-hexanoyl-ACP → 4-methyl-trans-hex-2-enoyl-ACP + Water | cytosol | 4.2.1.59 | - | -
4-methyl-trans-hex-2-enoyl-ACPNAD+ oxidoreductase (A-specific) | 4-methyl-trans-hex-2-enoyl-ACP + proton + Nicotinamide adenine dinucleotide - reduced → 4-methyl-hexanoyl-ACP + Nicotinamide adenine dinucleotide | cytosol | 1.3.1.9 | ACIN5189_RS20790 | -
4-methyl-hexanoyl-ACPmalonyl-[acyl-carrier-protein] C-acyltransferase (decarboxylating) | 4-methyl-hexanoyl-ACP + proton + Malonyl-[acyl-carrier protein] → 6-methyl-3-oxo-octanoyl-ACP + acyl carrier protein + Carbon dioxide | cytosol | 2.3.1.41 | ACIN5189_RS05875 and unknown gene | -
6-methyl-3-oxo-octanoyl-ACPNADP+ oxidoreductase | 6-methyl-3-oxo-octanoyl-ACP + proton + Nicotinamide adenine dinucleotide phosphate - reduced ⇌ 6-methyl-3-hydroxy-octanoyl-ACP + Nicotinamide adenine dinucleotide phosphate | cytosol | 1.1.1.100 | ACIN5189_RS22745 or ACIN5189_RS22020 or ACIN5189_RS22680 or ACIN5189_RS15460 or ACIN5189_RS09685 | -
6-methyl-3-hydroxy-octanoyl-ACP hydro-lyase | 6-methyl-3-hydroxy-octanoyl-ACP → 6-methyl-trans-oct-2-enoyl-ACP + Water | cytosol | 4.2.1.59 | - | -
6-methyl-trans-oct-2-enoyl-ACPNAD+ oxidoreductase (A-specific) | 6-methyl-trans-oct-2-enoyl-ACP + proton + Nicotinamide adenine dinucleotide - reduced → 6-methyl-octanoyl-ACP + Nicotinamide adenine dinucleotide | cytosol | 1.3.1.9 | ACIN5189_RS20790 | -
6-methyl-octanoyl-ACPmalonyl-[acyl-carrier-protein] C-acyltransferase (decarboxylating) | 6-methyl-octanoyl-ACP + proton + Malonyl-[acyl-carrier protein] → 8-methyl-3-oxo-decanoyl-ACP + acyl carrier protein + Carbon dioxide | cytosol | 2.3.1.41 | ACIN5189_RS05875 and unknown gene | -
8-methyl-3-oxo-decanoyl-ACPNADP+ oxidoreductase | 8-methyl-3-oxo-decanoyl-ACP + proton + Nicotinamide adenine dinucleotide phosphate - reduced ⇌ 8-methyl-3-hydroxy-decanoyl-ACP + Nicotinamide adenine dinucleotide phosphate | cytosol | 1.1.1.100 | ACIN5189_RS22020 or ACIN5189_RS22745 or ACIN5189_RS09685 or ACIN5189_RS15460 or ACIN5189_RS22680 | -
8-methyl-3-hydroxy-decanoyl-ACP hydro-lyase | 8-methyl-3-hydroxy-decanoyl-ACP → 8-methyl-trans-dec-2-enoyl-ACP + Water | cytosol | 4.2.1.59 | - | -
8-methyl-trans-dec-2-enoyl-ACPNAD+ oxidoreductase (A-specific) | 8-methyl-trans-dec-2-enoyl-ACP + proton + Nicotinamide adenine dinucleotide - reduced → 8-methyl-decanoyl-ACP + Nicotinamide adenine dinucleotide | cytosol | 1.3.1.9 | ACIN5189_RS20790 | -
8-methyl-decanoyl-ACPmalonyl-[acyl-carrier-protein] C-acyltransferase (decarboxylating) | 8-methyl-decanoyl-ACP + proton + Malonyl-[acyl-carrier protein] → 10-methyl-3-oxo-dodecanoyl-ACP + acyl carrier protein + Carbon dioxide | cytosol | 2.3.1.41 | unknown gene and ACIN5189_RS05875 | -
10-methyl-3-oxo-dodecanoyl-ACPNADP+ oxidoreductase | 10-methyl-3-oxo-dodecanoyl-ACP + proton + Nicotinamide adenine dinucleotide phosphate - reduced ⇌ 10-methyl-3-hydroxy-dodecanoyl-ACP + Nicotinamide adenine dinucleotide phosphate | cytosol | 1.1.1.100 | ACIN5189_RS22745 or ACIN5189_RS22020 or ACIN5189_RS22680 or ACIN5189_RS15460 or ACIN5189_RS09685 | -
10-methyl-3-hydroxy-dodecanoyl-ACP hydro-lyase | 10-methyl-3-hydroxy-dodecanoyl-ACP → 10-methyl-trans-dodec-2-enoyl-ACP + Water | cytosol | 4.2.1.59 | - | -
10-methyl-trans-dodec-2-enoyl-ACPNAD+ oxidoreductase (A-specific) | 10-methyl-trans-dodec-2-enoyl-ACP + proton + Nicotinamide adenine dinucleotide - reduced → 10-methyl-dodecanoyl-ACP + Nicotinamide adenine dinucleotide | cytosol | 1.3.1.9 | ACIN5189_RS20790 | -
4-methyl-pentanoyl-ACPmalonyl-[acyl-carrier-protein] C-acyltransferase (decarboxylating) | 4-methyl-pentanoyl-ACP + proton + Malonyl-[acyl-carrier protein] → 6-methyl-3-oxo-heptanoyl-ACP + acyl carrier protein + Carbon dioxide | cytosol | 2.3.1.41 | unknown gene and ACIN5189_RS05875 | -
6-methyl-3-oxo-heptanoyl-ACPNADP+ oxidoreductase | 6-methyl-3-oxo-heptanoyl-ACP + proton + Nicotinamide adenine dinucleotide phosphate - reduced ⇌ 6-methyl-3-hydroxy-heptanoyl-ACP + Nicotinamide adenine dinucleotide phosphate | cytosol | 1.1.1.100 | ACIN5189_RS22680 or ACIN5189_RS09685 or ACIN5189_RS15460 or ACIN5189_RS22745 or ACIN5189_RS22020 | -
3-oxoacyl-[acyl-carrier-protein] synthase (n-C6:0) | Butyryl-ACP (n-C4:0ACP) + proton + Malonyl-[acyl-carrier protein] → 3-Oxohexanoyl-[acyl-carrier protein] + acyl carrier protein + Carbon dioxide | cytosol | 2.3.1.41 | (unknown gene and ACIN5189_RS05875) or (ACIN5189_RS22230 or ACIN5189_RS18555) | -
3-oxoacyl-[acyl-carrier-protein] reductase (n-C6:0) | 3-Oxohexanoyl-[acyl-carrier protein] + proton + Nicotinamide adenine dinucleotide phosphate - reduced ⇌ (R)-3-Hydroxyhexanoyl-[acyl-carrier protein] + Nicotinamide adenine dinucleotide phosphate | cytosol | 1.1.1.100 | ACIN5189_RS22680 or ACIN5189_RS09685 or ACIN5189_RS15460 or ACIN5189_RS22745 or ACIN5189_RS22020 | -
3-hydroxyacyl-[acyl-carrier-protein] dehydratase (n-C6:0) | (R)-3-Hydroxyhexanoyl-[acyl-carrier protein] → Water + trans-Hex-2-enoyl-[acyl-carrier protein] | cytosol | 4.2.1.59 | - | -
enoyl-[acyl-carrier-protein] reductase (NADH) (n-C6:0) | proton + Nicotinamide adenine dinucleotide - reduced + trans-Hex-2-enoyl-[acyl-carrier protein] → Hexanoyl-ACP (n-C6:0ACP) + Nicotinamide adenine dinucleotide | cytosol | 1.3.1.9 | ACIN5189_RS20790 | -
3-oxoacyl-[acyl-carrier-protein] synthase (n-C8:0) | proton + Hexanoyl-ACP (n-C6:0ACP) + Malonyl-[acyl-carrier protein] → 3-Oxooctanoyl-[acyl-carrier protein] + acyl carrier protein + Carbon dioxide | cytosol | 2.3.1.41 | (unknown gene and ACIN5189_RS05875) or (ACIN5189_RS18555 or ACIN5189_RS22230) | -
3-oxoacyl-[acyl-carrier-protein] reductase (n-C8:0) | 3-Oxooctanoyl-[acyl-carrier protein] + proton + Nicotinamide adenine dinucleotide phosphate - reduced ⇌ (R)-3-Hydroxyoctanoyl-[acyl-carrier protein] + Nicotinamide adenine dinucleotide phosphate | cytosol | 1.1.1.100 | ACIN5189_RS15460 or ACIN5189_RS09685 or ACIN5189_RS22680 or ACIN5189_RS22020 or ACIN5189_RS22745 | -
3-hydroxyacyl-[acyl-carrier-protein] dehydratase (n-C8:0) | (R)-3-Hydroxyoctanoyl-[acyl-carrier protein] → Water + trans-Oct-2-enoyl-[acyl-carrier protein] | cytosol | 4.2.1.59 | - | -
enoyl-[acyl-carrier-protein] reductase (NADH) (n-C8:0) | proton + Nicotinamide adenine dinucleotide - reduced + trans-Oct-2-enoyl-[acyl-carrier protein] → Nicotinamide adenine dinucleotide + Octanoyl-ACP (n-C8:0ACP) | cytosol | 1.3.1.9 | ACIN5189_RS20790 | -
6-methyl-heptanoyl-ACPmalonyl-[acyl-carrier-protein] C-acyltransferase (decarboxylating) | 6-methyl-heptanoyl-ACP + proton + Malonyl-[acyl-carrier protein] → 8-methyl-3-oxo-nonanoyl-ACP + acyl carrier protein + Carbon dioxide | cytosol | 2.3.1.41 | ACIN5189_RS05875 and unknown gene | -
8-methyl-3-oxo-nonanoyl-ACPNADP+ oxidoreductase | 8-methyl-3-oxo-nonanoyl-ACP + proton + Nicotinamide adenine dinucleotide phosphate - reduced ⇌ 8-methyl-3-hydroxy-nonanoyl-ACP + Nicotinamide adenine dinucleotide phosphate | cytosol | 1.1.1.100 | ACIN5189_RS22745 or ACIN5189_RS22020 or ACIN5189_RS22680 or ACIN5189_RS09685 or ACIN5189_RS15460 | -
8-methyl-nonanoyl-ACPmalonyl-[acyl-carrier-protein] C-acyltransferase (decarboxylating) | 8-methyl-nonanoyl-ACP + proton + Malonyl-[acyl-carrier protein] → 10-methyl-3-oxo-undecanoyl-ACP + acyl carrier protein + Carbon dioxide | cytosol | 2.3.1.41 | ACIN5189_RS05875 and unknown gene | -
10-methyl-3-oxo-undecanoyl-ACPNADP+ oxidoreductase | 10-methyl-3-oxo-undecanoyl-ACP + proton + Nicotinamide adenine dinucleotide phosphate - reduced ⇌ 10-methyl-3-hydroxy-undecanoyl-ACP + Nicotinamide adenine dinucleotide phosphate | cytosol | 1.1.1.100 | ACIN5189_RS22745 or ACIN5189_RS22020 or ACIN5189_RS22680 or ACIN5189_RS15460 or ACIN5189_RS09685 | -
beta-ketoacyl-ACP synthase | Acetyl-ACP + proton + Malonyl-[acyl-carrier protein] → acyl carrier protein + Acetoacetyl-ACP + Carbon dioxide | cytosol | 2.3.1.41 | (unknown gene and ACIN5189_RS05875) or (ACIN5189_RS22230 or ACIN5189_RS18555) | -
3-oxoacyl-[acyl-carrier-protein] reductase (n-C4:0) | Acetoacetyl-ACP + proton + Nicotinamide adenine dinucleotide phosphate - reduced ⇌ (3R)-3-Hydroxyacyl-[acyl-carrier protein] + Nicotinamide adenine dinucleotide phosphate | cytosol | 1.1.1.100 | ACIN5189_RS09685 or ACIN5189_RS15460 or ACIN5189_RS22680 or ACIN5189_RS22020 or ACIN5189_RS22745 | -
3-hydroxyacyl-[acyl-carrier-protein] dehydratase (n-C4:0) | (3R)-3-Hydroxyacyl-[acyl-carrier protein] → But-2-enoyl-[acyl-carrier protein] + Water | cytosol | 4.2.1.59 | - | -
enoyl-[acyl-carrier-protein] reductase (NADH) (n-C4:0) | But-2-enoyl-[acyl-carrier protein] + proton + Nicotinamide adenine dinucleotide - reduced → Butyryl-ACP (n-C4:0ACP) + Nicotinamide adenine dinucleotide | cytosol | 1.3.1.9 | ACIN5189_RS20790 | -
12-methyl-trans-tridec-2-enoyl-ACPNAD+ oxidoreductase (A-specific) | 12-methyl-trans-tridec-2-enoyl-ACP + proton + Nicotinamide adenine dinucleotide - reduced → 12-methyl-tridecanoyl-ACP + Nicotinamide adenine dinucleotide | cytosol | 1.3.1.9 | ACIN5189_RS20790 | -
14-methyl-trans-pentadec-2-enoyl-ACPNAD+ oxidoreductase (A-specific) | 14-methyl-trans-pentadec-2-enoyl-ACP + proton + Nicotinamide adenine dinucleotide - reduced → 14-methyl-pentadecanoyl-ACP + Nicotinamide adenine dinucleotide | cytosol | 1.3.1.9 | ACIN5189_RS20790 | -
enoyl-[acyl-carrier-protein] reductase (NADH) (n-C16:0) | proton + Nicotinamide adenine dinucleotide - reduced + trans-Hexadec-2-enoyl-[acyl-carrier protein] → Nicotinamide adenine dinucleotide + Palmitoyl-ACP (n-C16:0ACP) | cytosol | 1.3.1.9 | ACIN5189_RS20790 | -
4-methyl-trans-pent-2-enoyl-ACPNAD+ oxidoreductase (A-specific) | 4-methyl-trans-pent-2-enoyl-ACP + proton + Nicotinamide adenine dinucleotide - reduced → 4-methyl-pentanoyl-ACP + Nicotinamide adenine dinucleotide | cytosol | 1.3.1.9 | ACIN5189_RS20790 | -
6-methyl-trans-hept-2-enoyl-ACPNAD+ oxidoreductase (A-specific) | 6-methyl-trans-hept-2-enoyl-ACP + proton + Nicotinamide adenine dinucleotide - reduced → 6-methyl-heptanoyl-ACP + Nicotinamide adenine dinucleotide | cytosol | 1.3.1.9 | ACIN5189_RS20790 | -
8-methyl-trans-non-2-enoyl-ACPNAD+ oxidoreductase (A-specific) | 8-methyl-trans-non-2-enoyl-ACP + proton + Nicotinamide adenine dinucleotide - reduced → 8-methyl-nonanoyl-ACP + Nicotinamide adenine dinucleotide | cytosol | 1.3.1.9 | ACIN5189_RS20790 | -
3-hydroxyacyl-CoA dehydratase (3-hydroxyisobutyryl-CoA) | 2-Methylprop-2-enoyl-CoA + Water → (S)-3-Hydroxyisobutyryl-CoA | cytosol | 4.2.1.17 | ACIN5189_RS20980 or ACIN5189_RS19670 or ACIN5189_RS22615 or ACIN5189_RS18660 or ACIN5189_RS12680 or ACIN5189_RS06810 | -
2-Methylprop-2-enoyl-CoA (2-Methylbut-2-enoyl-CoA) | 2-methylcrotonoyl-CoA(4-) + Water ⇌ (2S,3S)-3-hydroxy-2-methylbutanoyl-CoA(4-) | cytosol | 4.2.1.17 | (ACIN5189_RS06810 or ACIN5189_RS18660 or ACIN5189_RS12680 or ACIN5189_RS22615 or ACIN5189_RS19670 or ACIN5189_RS20980) or ACIN5189_RS11280 | -
3-hydroxyacyl-CoA dehydrogenase (2-Methylacetoacetyl-CoA) | (2S,3S)-3-hydroxy-2-methylbutanoyl-CoA(4-) + Nicotinamide adenine dinucleotide ⇌ 2-methylacetoacetyl-CoA(4-) + proton + Nicotinamide adenine dinucleotide - reduced | cytosol | 1.1.1.35 | (ACIN5189_RS06195 or ACIN5189_RS15020 or ACIN5189_RS19670 or ACIN5189_RS11280 or ACIN5189_RS06835) and ACIN5189_RS11280 | -
Fatty-Acid- Coenzyme A Ligase (Tetradecanoate) | ATP + Coenzyme A + tetradecanoate (n-C14:0) → AMP + Diphosphate + Tetradecanoyl-CoA (n-C14:0CoA) | cytosol | 6.2.1.3 | ACIN5189_RS19110 or ACIN5189_RS06935 or ACIN5189_RS20130 | -
C160 Fatty Acid Activation | ATP + Coenzyme A + Hexadecanoate (n-C16:0) → AMP + Palmitoyl-CoA (n-C16:0CoA) + Diphosphate | cytosol | 6.2.1.3 | ACIN5189_RS06935 or ACIN5189_RS20130 or ACIN5189_RS19110 | -
Fatty-Acid- Coenzyme A Ligase (Hexadecenoate) | ATP + Coenzyme A + Hexadecenoate (n-C16:1) ⇌ AMP + Hexadecenoyl-CoA (n-C16:1CoA) + Diphosphate | cytosol | - | ACIN5189_RS19110 or ACIN5189_RS06935 or ACIN5189_RS20130 | -
C180 Fatty Acid Activation | ATP + Coenzyme A + octadecanoate (n-C18:0) → AMP + Diphosphate + Stearoyl-CoA (n-C18:0CoA) | cytosol | 6.2.1.3 | ACIN5189_RS19110 or ACIN5189_RS20130 or ACIN5189_RS06935 | -
C181 Fatty Acid Activation | ATP + Coenzyme A + octadecenoate (n-C18:1) → AMP + Octadecenoyl-CoA (n-C18:1CoA) + Diphosphate | cytosol | 6.2.1.3 | ACIN5189_RS19110 or ACIN5189_RS20130 or ACIN5189_RS06935 | -
fatty-acid--CoA ligase (ANTEISO15) | ATP + Coenzyme A + Fatty acid (Anteiso-C15:0) ⇌ fa4coa,Anteiso-C15:0 CoA Anteisopentadecanoyl-CoA + AMP + Diphosphate | cytosol | 6.2.1.3 | ACIN5189_RS19110 or ACIN5189_RS06935 or ACIN5189_RS20130 | -
fatty-acid--CoA ligase (ANTEISO17) | ATP + Coenzyme A + Fatty acid (Anteiso-C17:0) ⇌ fa12coa,Anteiso-C17:0 CoA Anteisoheptadecanoyl-CoA + AMP + Diphosphate | cytosol | 6.2.1.3 | ACIN5189_RS19110 or ACIN5189_RS06935 or ACIN5189_RS20130 | -
fatty-acid--CoA ligase (ISO14) | ATP + Coenzyme A + Fatty acid (Iso-C14:0) ⇌ AMP + fa1coa,Iso-C14:0 CoA Isotetradecanoyl-CoA + Diphosphate | cytosol | 6.2.1.3 | ACIN5189_RS19110 or ACIN5189_RS06935 or ACIN5189_RS20130 | -
fatty-acid--CoA ligase (ISO15) | ATP + Coenzyme A + Fatty acid (Iso-C15:0) ⇌ AMP + fa3coa,Iso-C15:0 CoA Isopentadecanoyl-CoA + Diphosphate | cytosol | 6.2.1.3 | ACIN5189_RS19110 or ACIN5189_RS06935 or ACIN5189_RS20130 | -
fatty-acid--CoA ligase (ISO16) | ATP + Coenzyme A + Fatty acid (iso-C16:0) ⇌ AMP + fa6coa,Iso-C16:0 CoA Isohexadecanoyl-CoA + Diphosphate | cytosol | 6.2.1.3 | ACIN5189_RS19110 or ACIN5189_RS20130 or ACIN5189_RS06935 | -
fatty-acid--CoA ligase (ISO17) | ATP + Coenzyme A + Fatty acid (Iso-C17:0) ⇌ AMP + fa11coa, Iso-C17:0 CoA Isoheptadecanoyl-CoA + Diphosphate | cytosol | 6.2.1.3 | ACIN5189_RS19110 or ACIN5189_RS20130 or ACIN5189_RS06935 | -
3-hydroxyacyl-CoA dehydrogenase (acetoacetyl-CoA) | Acetoacetyl-CoA + proton + Nicotinamide adenine dinucleotide - reduced ⇌ (S)-3-hydroxybutanoyl-CoA(4-) + Nicotinamide adenine dinucleotide | cytosol | 1.1.1.35 | (ACIN5189_RS06835 or ACIN5189_RS11280 or ACIN5189_RS19670 or ACIN5189_RS06195 or ACIN5189_RS15020) and ACIN5189_RS11280 | -
3-hydroxyacyl-CoA dehydratase (3-hydroxybutanoyl-CoA) | (S)-3-hydroxybutanoyl-CoA(4-) ⇌ crotonoyl-CoA(4-) + Water | cytosol | 4.2.1.17 | ACIN5189_RS06810 or ACIN5189_RS12680 or ACIN5189_RS18660 or ACIN5189_RS22615 or ACIN5189_RS20980 or ACIN5189_RS19670 | -
3-hydroxyacyl-CoA dehydrogenase (3-oxohexanoyl-CoA) | 3-Oxohexanoyl-CoA + proton + Nicotinamide adenine dinucleotide - reduced ⇌ (S)-3-Hydroxyhexanoyl-CoA + Nicotinamide adenine dinucleotide | cytosol | 1.1.1.35 | (ACIN5189_RS06835 or ACIN5189_RS11280 or ACIN5189_RS19670 or ACIN5189_RS06195 or ACIN5189_RS15020) and ACIN5189_RS11280 | -
3-hydroxyacyl-CoA dehydrogenase (3-oxooctanoyl-CoA) | 3-Oxooctanoyl-CoA + proton + Nicotinamide adenine dinucleotide - reduced ⇌ (S)-3-Hydroxyoctanoyl-CoA + Nicotinamide adenine dinucleotide | cytosol | 1.1.1.35 | (ACIN5189_RS06195 or ACIN5189_RS15020 or ACIN5189_RS19670 or ACIN5189_RS11280 or ACIN5189_RS06835) and ACIN5189_RS11280 | -
3-hydroxyacyl-CoA dehydratase (3-hydroxyoctanoyl-CoA) | (S)-3-Hydroxyoctanoyl-CoA ⇌ Water + trans-Oct-2-enoyl-CoA | cytosol | 4.2.1.17 | ACIN5189_RS20980 or ACIN5189_RS19670 or ACIN5189_RS22615 or ACIN5189_RS18660 or ACIN5189_RS12680 or ACIN5189_RS06810 | -
acyl-CoA dehydrogenase (octanoyl-CoA), reversed | proton + Nicotinamide adenine dinucleotide - reduced + trans-Oct-2-enoyl-CoA → Nicotinamide adenine dinucleotide + Octanoyl-CoA (n-C8:0CoA) | cytosol | 1.3.8.7, 1.3.8.8 | ACIN5189_RS18695 or ACIN5189_RS15655 or ACIN5189_RS09750 or ACIN5189_RS14380 or ACIN5189_RS15895 or ACIN5189_RS14105 | -
3-hydroxyacyl-CoA dehydrogenase (3-oxodecanoyl-CoA) | 3-Oxodecanoyl-CoA + proton + Nicotinamide adenine dinucleotide - reduced ⇌ (S)-3-Hydroxydecanoyl-CoA + Nicotinamide adenine dinucleotide | cytosol | 1.1.1.35 | ACIN5189_RS11280 and (ACIN5189_RS06835 or ACIN5189_RS11280 or ACIN5189_RS19670 or ACIN5189_RS15020 or ACIN5189_RS06195) | -
3-hydroxyacyl-CoA dehydratase (3-hydroxydecanoyl-CoA) | (S)-3-Hydroxydecanoyl-CoA ⇌ trans-Dec-2-enoyl-CoA + Water | cytosol | 4.2.1.17 | ACIN5189_RS18660 or ACIN5189_RS12680 or ACIN5189_RS06810 or ACIN5189_RS20980 or ACIN5189_RS19670 or ACIN5189_RS22615 | -
acyl-CoA dehydrogenase (decanoyl-CoA), reversed | trans-Dec-2-enoyl-CoA + proton + Nicotinamide adenine dinucleotide - reduced → Decanoyl-CoA (n-C10:0CoA) + Nicotinamide adenine dinucleotide | cytosol | 1.3.8.7, 1.3.8.8 | ACIN5189_RS15895 or ACIN5189_RS14105 or ACIN5189_RS14380 or ACIN5189_RS18695 or ACIN5189_RS15655 or ACIN5189_RS09750 | -
3-hydroxyacyl-CoA dehydrogenase (3-oxododecanoyl-CoA) | 3-Oxododecanoyl-CoA + proton + Nicotinamide adenine dinucleotide - reduced ⇌ (S)-3-Hydroxydodecanoyl-CoA + Nicotinamide adenine dinucleotide | cytosol | 1.1.1.35 | ACIN5189_RS11280 and (ACIN5189_RS06195 or ACIN5189_RS15020 or ACIN5189_RS19670 or ACIN5189_RS11280 or ACIN5189_RS06835) | -
3-hydroxyacyl-CoA dehydratase (3-hydroxydodecanoyl-CoA) | (S)-3-Hydroxydodecanoyl-CoA ⇌ trans-Dodec-2-enoyl-CoA + Water | cytosol | 4.2.1.17 | ACIN5189_RS06810 or ACIN5189_RS12680 or ACIN5189_RS18660 or ACIN5189_RS22615 or ACIN5189_RS20980 or ACIN5189_RS19670 | -
acyl-CoA dehydrogenase (dodecanoyl-CoA), reversed | trans-Dodec-2-enoyl-CoA + proton + Nicotinamide adenine dinucleotide - reduced → Dodecanoyl-CoA (n-C12:0CoA) + Nicotinamide adenine dinucleotide | cytosol | 1.3.8.7, 1.3.8.8 | ACIN5189_RS14105 or ACIN5189_RS15895 or ACIN5189_RS18695 or ACIN5189_RS15655 or ACIN5189_RS14380 or ACIN5189_RS09750 | -
3-hydroxyacyl-CoA dehydrogenase (3-oxotetradecanoyl-CoA) | 3-Oxotetradecanoyl-CoA + proton + Nicotinamide adenine dinucleotide - reduced ⇌ (S)-3-Hydroxytetradecanoyl-CoA + Nicotinamide adenine dinucleotide | cytosol | 1.1.1.35 | (ACIN5189_RS06835 or ACIN5189_RS11280 or ACIN5189_RS19670 or ACIN5189_RS15020 or ACIN5189_RS06195) and ACIN5189_RS11280 | -
3-hydroxyacyl-CoA dehydratase (3-hydroxytetradecanoyl-CoA) | (S)-3-Hydroxytetradecanoyl-CoA ⇌ Water + trans-Tetradec-2-enoyl-CoA | cytosol | 4.2.1.17 | ACIN5189_RS22615 or ACIN5189_RS20980 or ACIN5189_RS19670 or ACIN5189_RS06810 or ACIN5189_RS12680 or ACIN5189_RS18660 | -
acyl-CoA dehydrogenase (tetradecanoyl-CoA), reversed | proton + Nicotinamide adenine dinucleotide - reduced + trans-Tetradec-2-enoyl-CoA → Nicotinamide adenine dinucleotide + Tetradecanoyl-CoA (n-C14:0CoA) | cytosol | 1.3.8.7, 1.3.8.8 | ACIN5189_RS15895 or ACIN5189_RS14105 or ACIN5189_RS18695 or ACIN5189_RS15655 or ACIN5189_RS14380 or ACIN5189_RS09750 | -
3-hydroxyacyl-CoA dehydrogenase (3-oxohexadecanoyl-CoA) | 3-oxopalmitoyl-CoA(4-) + proton + Nicotinamide adenine dinucleotide - reduced ⇌ (S)-3-Hydroxyhexadecanoyl-CoA + Nicotinamide adenine dinucleotide | cytosol | 1.1.1.35 | ACIN5189_RS11280 and (ACIN5189_RS19670 or ACIN5189_RS15020 or ACIN5189_RS06195 or ACIN5189_RS06835 or ACIN5189_RS11280) | -
3-hydroxyacyl-CoA dehydratase (3-hydroxyhexadecanoyl-CoA) | (S)-3-Hydroxyhexadecanoyl-CoA ⇌ Water + trans-Hexadec-2-enoyl-CoA | cytosol | 4.2.1.17 | ACIN5189_RS20980 or ACIN5189_RS19670 or ACIN5189_RS22615 or ACIN5189_RS12680 or ACIN5189_RS18660 or ACIN5189_RS06810 | -
acyl-CoA dehydrogenase (hexadecanoyl-CoA), irreversible | proton + trans-Hexadec-2-enoyl-CoA + Nicotinamide adenine dinucleotide - reduced → Nicotinamide adenine dinucleotide + Palmitoyl-CoA (n-C16:0CoA) | cytosol | 1.3.8.7, 1.3.8.8 | ACIN5189_RS18695 or ACIN5189_RS14380 or ACIN5189_RS15655 or ACIN5189_RS09750 or ACIN5189_RS14105 or ACIN5189_RS15895 | -
3-hydroxyadipyl-CoA dehydrogenase (NADH) | (3S)-3-Hydroxyadipyl-CoA + Nicotinamide adenine dinucleotide → proton + Nicotinamide adenine dinucleotide - reduced + 3-Oxoadipyl-CoA | cytosol | 1.1.1.35 | (ACIN5189_RS06195 or ACIN5189_RS15020 or ACIN5189_RS19670 or ACIN5189_RS11280 or ACIN5189_RS06835) and ACIN5189_RS11280 | -

Subsystem: Fatty acid synthesis